ricinoleate biosynthesis in Serinicoccus marinus
Subsystem of Serinicoccus-marinus (paromita98/RECONSTRUCTION-OF-GENOME-SCALE-METABOLIC-MODEL), a genome-scale metabolic model of Serinicoccus marinus. It holds 4 reactions.

reaction | equation | compartment | EC | gene rule | PMID
rxn05971_c0: CDP-choline:1,2-diacyl-sn-glycerol cholinephosphotransferase | CDPcholine + 1,2-Diacyl-sn-glycerol → H+ + CMP + Lecithin | cytosol | 2.7.8.2, 2.7.8.16 | - | -
rxn06652_c0: CDP-choline:1-alkyl-2-acetylglycerol cholinephosphotransferase | CDPcholine + 1-Alkyl-2-acetyl-sn-glycerol ⇌ H+ + CMP + 2-Acetyl-1-alkyl-sn-glycero-3-phosphocholine | cytosol | 2.7.8.2, 2.7.8.16 | - | -
rxn06812_c0: CMP-N-trimethyl-2-aminoethylphosphonate:1,2-diacylglycerol cholinephosphotransferase | CMP-2-trimethylaminoethylphosphonate + 1,2-Diacyl-sn-glycerol ⇌ H+ + CMP + Diacylglyceryl-2-trimethylaminoethylphosphonate | cytosol | 2.7.8.2, 2.7.8.16 | - | -
rxn07266_c0: rxn07266 | CDPcholine + 1-Alkyl-2-acylglycerol ⇌ H+ + CMP + 1-Radyl-2-acyl-sn-glycero-3-phosphocholine | cytosol | 2.7.8.2, 2.7.8.16 | - | -